One subsystem of 480.217 (emmamglass/ProbioticsAndWomensHealth), a genome-scale metabolic model of Moraxella catarrhalis: 7 reactions and 11 genes.
The model file names no subsystems; reactions are grouped by the subsystem or pathway that their identifiers have in BiGG, VMH, KEGG or MetaCyc, so a group may be only a fragment of its pathway.
Gene identifiers with a prefix, such as mcun:NCTC10297_01198, appear to be sequence matches in KEGG and can belong to other species.

- Carbamate + ATP <-> ADP + Carbamoylphosphate in the cytosol. ATP:carbamate phosphotransferase (EC 2.7.2.2), encoded by mcun:NCTC10297_01198 or mcun:NCTC10297_01197 or haxi:HAALTHF_04080n.
- R-CN + 2 H2O <-> NH3 + Carboxylic acid in the cytosol. Nitrile aminohydrolase (EC 3.5.5.1, 3.5.5.2, 3.5.5.5), encoded by amc:MADE_1001325.
- N2 + 16 H2O + 16 ATP + 8 Reducedferredoxin <-> 16 ADP + 16 Phosphate + 2 NH3 + 6 H+ + 8 Oxidizedferredoxin + H2 in the cytosol. reduced ferredoxin:dinitrogen oxidoreductase (ATP-hydrolysing) (EC 1.18.6.1), encoded by cbe:Cbei_1999 or pdu:PDUR_13315 or dku:Desku_2205.
- Nitrite + Cytochrome c2+ + H+ <-> Cytochrome c3+ + NO + H2O in the cytosol. Nitrite Reductase (No-Forming) (EC 1.7.2.1), encoded by put:PT7_3282.
- 2 H2O + NH3 + 6 Cytochrome c3+ <-> 7 H+ + Nitrite + 6 Cytochrome c2+ in the cytosol. ammonia:ferricytochrome-c oxidoreductase (EC 1.7.2.2), encoded by senc:SEET0819_05220 or prag:EKN56_20175.
- Oxidized azurin + H2O + NO <-> Reduced azurin + H+ + Nitrite in the cytosol. Nitric-Oxide:Oxidized Azurin Oxidoreductase (EC 1.7.2.1), encoded by put:PT7_3282.
- 3 NADH + 4 H+ + Nitrite -> NH4OH + H2O + 3 NAD in the cytosol. ammonium-hydroxide:NADP+ oxidoreductase (EC 1.7.1.4), encoded by aprs:BI364_15200.

Subsystem: Nitrogen metabolism